One subsystem of Model Exported from COBRA Toolbox (emilpaulitz/PCM), a genome-scale metabolic model of an organism or community that the file does not name: 9 reactions and 4 genes.

1. 5-O-(1-Carboxyvinyl)-3-phosphoshikimate phosphate-lyase (chorismate-forming), EC 4.2.3.5
   5-Enolpyruvyl-shikimate-3-phosphate + 12.5904 prot_G00225 => Orthophosphate + Chorismate  (chloroplast)
   Genes: ATKyr_1_1G44760
   Rhea 21020, 21021; KEGG R01714; MetaNetX MNXR96709

2. shikimate:NADP+ 3-oxidoreductase, EC 1.1.1.25, 1.1.1.282
   Nicotinamide adenine dinucleotide phosphate - reduced + H+, proton + 3-Dehydroshikimate + 0.0463703 prot_G00675 => Nicotinamide adenine dinucleotide phosphate + Shikimate  (chloroplast)
   Genes: ATKyr_1_3G15560
   Rhea 17737, 17738; KEGG R02413; MetaNetX MNXR104378

3. SA kinase, EC 2.7.1.71
   Adenosine 5-triphosphate + Shikimate + 0.446876 prot_standard => Adenosine 5-diphosphate + H+, proton + Shikimate 3-phosphate  (chloroplast)
   Rhea 13121, 13122; KEGG R02412; MetaNetX MNXR104379

4. phosphoenolpyruvate:3-phosphoshikimate 5-O-(1-carboxyvinyl)-transferase, EC 2.5.1.19
   Phosphoenolpyruvate + Shikimate 3-phosphate + 0.128936 prot_G00130 => Orthophosphate + 5-Enolpyruvyl-shikimate-3-phosphate  (chloroplast)
   Genes: ATKyr_1_1G44770
   Rhea 21256, 21257; KEGG R03460; MetaNetX MNXR103226

5. phosphoenolpyruvate:3-phosphoshikimate 5-O-(1-carboxyvinyl)-transferase (reversible), EC 2.5.1.19
   Orthophosphate + 5-Enolpyruvyl-shikimate-3-phosphate + 0.128936 prot_G00130 => Phosphoenolpyruvate + Shikimate 3-phosphate  (chloroplast)
   Genes: ATKyr_1_1G44770
   Rhea 21256, 21257; KEGG R03460; MetaNetX MNXR103226

6. phosphoenolpyruvate:3-phosphoshikimate 5-O-(1-carboxyvinyl)-transferase, EC 2.5.1.19
   Phosphoenolpyruvate + Shikimate 3-phosphate + 0.128981 prot_G00572 => Orthophosphate + 5-Enolpyruvyl-shikimate-3-phosphate  (chloroplast)
   Genes: ATKyr_1_2G45680
   Rhea 21256, 21257; KEGG R03460; MetaNetX MNXR103226

7. phosphoenolpyruvate:3-phosphoshikimate 5-O-(1-carboxyvinyl)-transferase (reversible), EC 2.5.1.19
   Orthophosphate + 5-Enolpyruvyl-shikimate-3-phosphate + 0.128981 prot_G00572 => Phosphoenolpyruvate + Shikimate 3-phosphate  (chloroplast)
   Genes: ATKyr_1_2G45680
   Rhea 21256, 21257; KEGG R03460; MetaNetX MNXR103226

8. 3-dehydroquinate hydro-lyase, EC 4.2.1.10
   3-Dehydroquinate + 0.0492124 prot_G00675 => H2O, water + 3-Dehydroshikimate  (chloroplast)
   Genes: ATKyr_1_3G15560
   Rhea 21096, 21097; KEGG R03084; MetaNetX MNXR153359

9. 3-dehydroquinate hydro-lyase (reversible), EC 4.2.1.10
   H2O, water + 3-Dehydroshikimate + 0.0492124 prot_G00675 => 3-Dehydroquinate  (chloroplast)
   Genes: ATKyr_1_3G15560
   Rhea 21096, 21097; KEGG R03084; MetaNetX MNXR153359

Subsystem: MetaCyc:chorismate biosynthesis from 3-dehydroquinate